Biosynthesis of secondary metabolites - Bradyrhizobium sp. SK17 (part 1 of 3)
KEGG pathway brk01110
Organism: Bradyrhizobium sp. SK17 (Prokaryotes > Bacteria > Alphaproteobacteria > Bradyrhizobium)
Projected from a reference pathway through KEGG orthologs, so not all of it need apply to this organism.
Class: Pathway map

## Valine/isoleucine biosynthesis, pyruvate => valine / 2-oxobutanoate => isoleucine (module M00019, complete in this genome)
Step 1: Pyruvate <=> (S)-2-Acetolactate. (S)-2-Acetolactate + CO2 <=> 2 Pyruvate (R00226, EC 2.2.1.6). Catalysed by acetolactate synthase I/II/III large subunit: CWS35_15640, CWS35_18075, CWS35_28270, CWS35_33160, CWS35_35230, CWS35_35575, CWS35_36335; acetolactate synthase I/III small subunit: CWS35_33150.
Step 2: (S)-2-Acetolactate <=> 3-Hydroxy-3-methyl-2-oxobutanoic acid (R05071, EC 1.1.1.86). Catalysed by ketol-acid reductoisomerase: CWS35_33130.
Step 3: 3-Hydroxy-3-methyl-2-oxobutanoic acid <=> (R)-2,3-Dihydroxy-3-methylbutanoate. (R)-2,3-Dihydroxy-3-methylbutanoate + NADP+ <=> 3-Hydroxy-3-methyl-2-oxobutanoic acid + NADPH + H+ (R04440, EC 1.1.1.86). Catalysed by ketol-acid reductoisomerase: CWS35_33130.
- Alternative to steps 2-3: (S)-2-Acetolactate => (R)-2,3-Dihydroxy-3-methylbutanoate. (R)-2,3-Dihydroxy-3-methylbutanoate + NADP+ <=> (S)-2-Acetolactate + NADPH + H+ (R04439, EC 1.1.1.86). Catalysed by ketol-acid reductoisomerase: CWS35_33130.
Step 4: (R)-2,3-Dihydroxy-3-methylbutanoate <=> 3-Methyl-2-oxobutanoic acid. (R)-2,3-Dihydroxy-3-methylbutanoate <=> 3-Methyl-2-oxobutanoic acid + H2O (R04441, EC 4.2.1.9). Catalysed by dihydroxy-acid dehydratase: ilvD (CWS35_08100), CWS35_19320, CWS35_21945, ilvD (CWS35_23680).
Step 5: 3-Methyl-2-oxobutanoic acid <=> L-Valine. L-Valine + 2-Oxoglutarate <=> 3-Methyl-2-oxobutanoic acid + L-Glutamate (R01214, EC 2.6.1.42). Catalysed by branched-chain amino acid aminotransferase: CWS35_36960.
Step 6: New starting compound: 2-Oxobutanoate <=> (S)-2-Aceto-2-hydroxybutanoate. Pyruvate + 2-Oxobutanoate <=> (S)-2-Aceto-2-hydroxybutanoate + CO2 (R08648, EC 2.2.1.6). Catalysed by acetolactate synthase I/II/III large subunit: CWS35_15640, CWS35_18075, CWS35_28270, CWS35_33160, CWS35_35230, CWS35_35575, CWS35_36335; acetolactate synthase I/III small subunit: CWS35_33150.
Step 7: (S)-2-Aceto-2-hydroxybutanoate <=> (R)-3-Hydroxy-3-methyl-2-oxopentanoate (R05069, EC 1.1.1.86). Catalysed by ketol-acid reductoisomerase: CWS35_33130.
Step 8: (R)-3-Hydroxy-3-methyl-2-oxopentanoate <=> (R)-2,3-Dihydroxy-3-methylpentanoate. (R)-2,3-Dihydroxy-3-methylpentanoate + NADP+ <=> (R)-3-Hydroxy-3-methyl-2-oxopentanoate + NADPH + H+ (R05068, EC 1.1.1.86). Catalysed by ketol-acid reductoisomerase: CWS35_33130.
Step 9: (R)-2,3-Dihydroxy-3-methylpentanoate <=> (S)-3-Methyl-2-oxopentanoic acid. (R)-2,3-Dihydroxy-3-methylpentanoate <=> (S)-3-Methyl-2-oxopentanoic acid + H2O (R05070, EC 4.2.1.9). Catalysed by dihydroxy-acid dehydratase: ilvD, CWS35_19320, CWS35_21945.
Step 10: (S)-3-Methyl-2-oxopentanoic acid <=> L-Isoleucine. L-Isoleucine + 2-Oxoglutarate <=> (S)-3-Methyl-2-oxopentanoic acid + L-Glutamate (R02199, EC 2.6.1.42). Catalysed by branched-chain amino acid aminotransferase: CWS35_36960.

## Histidine biosynthesis, PRPP => histidine (module M00026, complete in this genome)
Step 1: 5-Phospho-alpha-D-ribose 1-diphosphate <=> 1-(5-Phospho-D-ribosyl)-ATP. 1-(5-Phospho-D-ribosyl)-ATP + Diphosphate <=> ATP + 5-Phospho-alpha-D-ribose 1-diphosphate (R01071, EC 2.4.2.17). Catalysed by ATP phosphoribosyltransferase: CWS35_00230; ATP phosphoribosyltransferase regulatory subunit: CWS35_00225.
Step 2: 1-(5-Phospho-D-ribosyl)-ATP <=> Phosphoribosyl-AMP. 1-(5-Phospho-D-ribosyl)-ATP + H2O <=> Phosphoribosyl-AMP + Diphosphate (R04035, EC 3.6.1.31). Catalysed by phosphoribosyl-ATP pyrophosphohydrolase: CWS35_06085, hisE (CWS35_10805).
Step 3: Phosphoribosyl-AMP <=> 5-(5-Phospho-D-ribosylaminoformimino)-1-(5-phosphoribosyl)-imidazole-4-carboxamide. Phosphoribosyl-AMP + H2O <=> 5-(5-Phospho-D-ribosylaminoformimino)-1-(5-phosphoribosyl)-imidazole-4-carboxamide (R04037, EC 3.5.4.19). Catalysed by phosphoribosyl-AMP cyclohydrolase: CWS35_29585.
Step 4: 5-(5-Phospho-D-ribosylaminoformimino)-1-(5-phosphoribosyl)-imidazole-4-carboxamide <=> N-(5'-Phospho-D-1'-ribulosylformimino)-5-amino-1-(5''-phospho-D-ribosyl)-4-imidazolecarboxamide (R04640, EC 5.3.1.16). Catalysed by phosphoribosylformimino-5-aminoimidazole carboxamide ribotide isomerase: CWS35_06095.
Step 5: N-(5'-Phospho-D-1'-ribulosylformimino)-5-amino-1-(5''-phospho-D-ribosyl)-4-imidazolecarboxamide <=> D-erythro-1-(Imidazol-4-yl)glycerol 3-phosphate. N-(5'-Phospho-D-1'-ribulosylformimino)-5-amino-1-(5''-phospho-D-ribosyl)-4-imidazolecarboxamide + L-Glutamine <=> D-erythro-1-(Imidazol-4-yl)glycerol 3-phosphate + 1-(5'-Phosphoribosyl)-5-amino-4-imidazolecarboxamide + L-Glutamate (R04558, EC 4.3.2.10). Catalysed by imidazole glycerol-phosphate synthase subunit HisF: CWS35_06090; imidazole glycerol-phosphate synthase subunit HisH: CWS35_06100.
Step 6: D-erythro-1-(Imidazol-4-yl)glycerol 3-phosphate <=> 3-(Imidazol-4-yl)-2-oxopropyl phosphate. D-erythro-1-(Imidazol-4-yl)glycerol 3-phosphate <=> 3-(Imidazol-4-yl)-2-oxopropyl phosphate + H2O (R03457, EC 4.2.1.19). Catalysed by imidazoleglycerol-phosphate dehydratase: CWS35_06110.
Step 7: 3-(Imidazol-4-yl)-2-oxopropyl phosphate <=> L-Histidinol phosphate. L-Histidinol phosphate + 2-Oxoglutarate <=> 3-(Imidazol-4-yl)-2-oxopropyl phosphate + L-Glutamate (R03243, EC 2.6.1.9). Catalysed by histidinol-phosphate aminotransferase: CWS35_11565, CWS35_35375.
Step 8: L-Histidinol phosphate <=> L-Histidinol. L-Histidinol phosphate + H2O <=> L-Histidinol + Orthophosphate (R03013, EC 3.1.3.15). Catalysed by histidinol-phosphatase: hisN (CWS35_01040).
Step 9: L-Histidinol <=> L-Histidinal. L-Histidinol + NAD+ <=> L-Histidinal + NADH + H+ (R03012, EC 1.1.1.23). Catalysed by histidinol dehydrogenase: hisD (CWS35_10480).
Step 10: L-Histidinal <=> L-Histidine. L-Histidinal + H2O + NAD+ <=> L-Histidine + NADH + H+ (R01163, EC 1.1.1.23). Catalysed by histidinol dehydrogenase: hisD.

## Shikimate pathway, phosphoenolpyruvate + erythrose-4P => chorismate (module M00022, complete in this genome)
Step 1: Phosphoenolpyruvate + D-Erythrose 4-phosphate <=> 2-Dehydro-3-deoxy-D-arabino-heptonate 7-phosphate. Phosphoenolpyruvate + D-Erythrose 4-phosphate + H2O <=> 2-Dehydro-3-deoxy-D-arabino-heptonate 7-phosphate + Orthophosphate (R01826, EC 2.5.1.54). Catalysed by 3-deoxy-7-phosphoheptulonate synthase: CWS35_23480, CWS35_28430.
Step 2: 2-Dehydro-3-deoxy-D-arabino-heptonate 7-phosphate <=> 3-Dehydroquinate. 2-Dehydro-3-deoxy-D-arabino-heptonate 7-phosphate <=> 3-Dehydroquinate + Orthophosphate (R03083, EC 4.2.3.4). Catalysed by 3-dehydroquinate synthase: CWS35_04165.
Step 3: 3-Dehydroquinate <=> 3-Dehydroshikimate. 3-Dehydroquinate <=> 3-Dehydroshikimate + H2O (R03084, EC 4.2.1.10). Catalysed by 3-dehydroquinate dehydratase II: aroQ (CWS35_23060).
Step 4: 3-Dehydroshikimate <=> Shikimate. Shikimate + NADP+ <=> 3-Dehydroshikimate + NADPH + H+ (R02413, EC 1.1.1.25). Catalysed by shikimate dehydrogenase: CWS35_12525, CWS35_34315.
Step 5: Shikimate <=> Shikimate 3-phosphate. ATP + Shikimate <=> ADP + Shikimate 3-phosphate (R02412, EC 2.7.1.71). Catalysed by shikimate kinase: CWS35_04170.
Step 6: Shikimate 3-phosphate <=> 5-O-(1-Carboxyvinyl)-3-phosphoshikimate. Phosphoenolpyruvate + Shikimate 3-phosphate <=> Orthophosphate + 5-O-(1-Carboxyvinyl)-3-phosphoshikimate (R03460, EC 2.5.1.19). Catalysed by 3-phosphoshikimate 1-carboxyvinyltransferase: aroA (CWS35_05640).
Step 7: 5-O-(1-Carboxyvinyl)-3-phosphoshikimate <=> Chorismate. 5-O-(1-Carboxyvinyl)-3-phosphoshikimate <=> Chorismate + Orthophosphate (R01714, EC 4.2.3.5). Catalysed by chorismate synthase: CWS35_15400.

## Tryptophan biosynthesis, chorismate => tryptophan (module M00023, complete in this genome)
Step 1: Chorismate <=> Anthranilate. Chorismate + Ammonia <=> Anthranilate + Pyruvate + H2O (R00985, EC 4.1.3.27). Catalysed by anthranilate synthase: CWS35_14405. Alternatively: Chorismate + L-Glutamine <=> Anthranilate + Pyruvate + L-Glutamate (R00986, EC 4.1.3.27). Catalysed by anthranilate synthase: CWS35_14405.
Step 2: Anthranilate <=> N-(5-Phospho-D-ribosyl)anthranilate. N-(5-Phospho-D-ribosyl)anthranilate + Diphosphate <=> Anthranilate + 5-Phospho-alpha-D-ribose 1-diphosphate (R01073, EC 2.4.2.18). Catalysed by anthranilate phosphoribosyltransferase: trpD (CWS35_25700).
Step 3: N-(5-Phospho-D-ribosyl)anthranilate <=> 1-(2-Carboxyphenylamino)-1-deoxy-D-ribulose 5-phosphate (R03509, EC 5.3.1.24). Catalysed by phosphoribosylanthranilate isomerase: CWS35_05610.
Step 4: 1-(2-Carboxyphenylamino)-1-deoxy-D-ribulose 5-phosphate <=> Indoleglycerol phosphate. 1-(2-Carboxyphenylamino)-1-deoxy-D-ribulose 5-phosphate <=> Indoleglycerol phosphate + CO2 + H2O (R03508, EC 4.1.1.48). Catalysed by indole-3-glycerol phosphate synthase: CWS35_25705.
Step 5: Indoleglycerol phosphate <=> L-Tryptophan. L-Serine + Indoleglycerol phosphate <=> L-Tryptophan + D-Glyceraldehyde 3-phosphate + H2O (R02722, EC 4.2.1.20). Catalysed by tryptophan synthase alpha chain: CWS35_05600; tryptophan synthase beta chain: trpB (CWS35_05605).

## Glyoxylate cycle (module M00012, complete in this genome)
Step 1: Acetyl-CoA + Oxaloacetate <=> Citrate. Citrate + CoA <=> Acetyl-CoA + H2O + Oxaloacetate (R00351, EC 2.3.3.1). Catalysed by citrate synthase: CWS35_04135, CWS35_04140, gltA (CWS35_25815).
Step 2: Citrate <=> cis-Aconitate. Citrate <=> cis-Aconitate + H2O (R01325, EC 4.2.1.3). Catalysed by aconitate hydratase: acnA (CWS35_07110).
Step 3: cis-Aconitate <=> Isocitrate. Isocitrate <=> cis-Aconitate + H2O (R01900, EC 4.2.1.3). Catalysed by aconitate hydratase: acnA.
Step 4: Isocitrate <=> Glyoxylate. Isocitrate <=> Succinate + Glyoxylate (R00479, EC 4.1.3.1). Catalysed by isocitrate/methylisocitrate lyase: CWS35_14815.
Step 5: Acetyl-CoA + Glyoxylate <=> (S)-Malate. (S)-Malate + CoA <=> Acetyl-CoA + H2O + Glyoxylate (R00472, EC 2.3.3.9). Catalysed by malate synthase: CWS35_01975.
Step 6: (S)-Malate <=> Oxaloacetate. (S)-Malate + NAD+ <=> Oxaloacetate + NADH + H+ (R00342, EC 1.1.1.37). Catalysed by malate dehydrogenase: mdh (CWS35_07155).

## Threonine biosynthesis, aspartate => homoserine => threonine (module M00018, complete in this genome)
Step 1: L-Aspartate <=> 4-Phospho-L-aspartate. ATP + L-Aspartate <=> ADP + 4-Phospho-L-aspartate (R00480, EC 2.7.2.4). Catalysed by aspartate kinase: CWS35_04360.
Step 2: 4-Phospho-L-aspartate <=> L-Aspartate 4-semialdehyde. L-Aspartate 4-semialdehyde + Orthophosphate + NADP+ <=> 4-Phospho-L-aspartate + NADPH + H+ (R02291, EC 1.2.1.11). Catalysed by aspartate-semialdehyde dehydrogenase: CWS35_06925, CWS35_23995.
Step 3: L-Aspartate 4-semialdehyde <=> L-Homoserine. L-Homoserine + NAD+ <=> L-Aspartate 4-semialdehyde + NADH + H+ (R01773, EC 1.1.1.3). Catalysed by homoserine dehydrogenase: CWS35_23380. Alternatively: L-Homoserine + NADP+ <=> L-Aspartate 4-semialdehyde + NADPH + H+ (R01775, EC 1.1.1.3). Catalysed by homoserine dehydrogenase: CWS35_23380.
Step 4: L-Homoserine <=> O-Phospho-L-homoserine. ATP + L-Homoserine <=> ADP + O-Phospho-L-homoserine (R01771, EC 2.7.1.39). Catalysed by homoserine kinase type II: CWS35_10760.
Step 5: O-Phospho-L-homoserine <=> L-Threonine. O-Phospho-L-homoserine + H2O <=> L-Threonine + Orthophosphate (R01466, EC 4.2.3.1). Catalysed by threonine synthase: CWS35_07485, CWS35_10310, CWS35_25550.

## Trehalose biosynthesis, D-glucose-1P => trehalose (module M00565, complete in this genome)
Step 1: D-Glucose 1-phosphate <=> ADP-glucose. ATP + D-Glucose 1-phosphate <=> Diphosphate + ADP-glucose (R00948, EC 2.7.7.27). Catalysed by glucose-1-phosphate adenylyltransferase: glgC (CWS35_15005).
Step 2: ADP-glucose <=> Amylose. ADP-glucose + Amylose <=> ADP + Amylose (R02421, EC 2.4.1.21). Catalysed by starch synthase: CWS35_15000, CWS35_17120.
Step 3: Amylose <=> Starch (R02110, EC 2.4.1.18). Catalysed by 1,4-alpha-glucan branching enzyme: CWS35_34460.
Step 4: Starch <=> Maltodextrin. Starch + n H2O <=> (n+1) Maltodextrin (R11261, EC 3.2.1.68). Catalysed by isoamylase: glgX (CWS35_09750), glgX (CWS35_34465).
Step 5: Maltodextrin <=> 1-alpha-D-[(1->4)-alpha-D-Glucosyl](n-1)-alpha-D-glucopyranoside (R01824, EC 5.4.99.15). Catalysed by (1->4)-alpha-D-glucan 1-alpha-D-glucosylmutase: treY (CWS35_34475).
Step 6: 1-alpha-D-[(1->4)-alpha-D-Glucosyl](n-1)-alpha-D-glucopyranoside <=> alpha,alpha-Trehalose. 1-alpha-D-[(1->4)-alpha-D-Glucosyl](n-1)-alpha-D-glucopyranoside + H2O <=> alpha,alpha-Trehalose + Maltodextrin (R11256, EC 3.2.1.141). Catalysed by maltooligosyltrehalose trehalohydrolase: treZ (CWS35_34470).

## Leucine biosynthesis, 2-oxoisovalerate => 2-oxoisocaproate (module M00432, complete in this genome)
Step 1: 3-Methyl-2-oxobutanoic acid + Acetyl-CoA <=> alpha-Isopropylmalate. alpha-Isopropylmalate + CoA <=> Acetyl-CoA + 3-Methyl-2-oxobutanoic acid + H2O (R01213, EC 2.3.3.13). Catalysed by 2-isopropylmalate synthase: CWS35_28395, CWS35_32945.
Step 2: alpha-Isopropylmalate <=> (2R,3S)-3-Isopropylmalate. alpha-Isopropylmalate <=> 2-Isopropylmaleate + H2O (R03968, EC 4.2.1.33). Catalysed by 3-isopropylmalate/(R)-2-methylmalate dehydratase large subunit: leuC (CWS35_06990), leuC (CWS35_13585); 3-isopropylmalate/(R)-2-methylmalate dehydratase small subunit: leuD (CWS35_06950), leuD (CWS35_13590). Then: (2R,3S)-3-Isopropylmalate <=> 2-Isopropylmaleate + H2O (R04001, EC 4.2.1.33). Catalysed by 3-isopropylmalate/(R)-2-methylmalate dehydratase large subunit: leuC; 3-isopropylmalate/(R)-2-methylmalate dehydratase small subunit: leuD.
Step 3: (2R,3S)-3-Isopropylmalate => 4-Methyl-2-oxopentanoate. (2R,3S)-3-Isopropylmalate + NAD+ <=> (2S)-2-Isopropyl-3-oxosuccinate + NADH + H+ (R04426, EC 1.1.1.85). Catalysed by 3-isopropylmalate dehydrogenase: leuB (CWS35_06910), leuB (CWS35_13595), CWS35_17160. Then: 4-Methyl-2-oxopentanoate + CO2 <=> (2S)-2-Isopropyl-3-oxosuccinate (R01652). Non-enzymatic.

## dTDP-L-Rha biosynthesis, Glc-1P => dTDP-L-Rha (module M00793, complete in this genome)
Step 1: D-Glucose 1-phosphate <=> dTDP-glucose. dTTP + D-Glucose 1-phosphate <=> Diphosphate + dTDP-glucose (R02328, EC 2.7.7.24). Catalysed by glucose-1-phosphate thymidylyltransferase: rfbA (CWS35_18940), rfbA (CWS35_35970).
Step 2: dTDP-glucose <=> dTDP-4-oxo-6-deoxy-D-glucose. dTDP-glucose <=> dTDP-4-oxo-6-deoxy-D-glucose + H2O (R06513, EC 4.2.1.46). Catalysed by dTDP-glucose 4,6-dehydratase: rfbB (CWS35_18935), rfbB (CWS35_35975).
Step 3: dTDP-4-oxo-6-deoxy-D-glucose <=> dTDP-4-dehydro-beta-L-rhamnose (R06514, EC 5.1.3.13). Catalysed by dTDP-4-dehydrorhamnose 3,5-epimerase: rfbC (CWS35_18945).
Step 4: dTDP-4-dehydro-beta-L-rhamnose <=> dTDP-L-rhamnose. dTDP-L-rhamnose + NADP+ <=> dTDP-4-dehydro-beta-L-rhamnose + NADPH + H+ (R02777, EC 1.1.1.133). Catalysed by dTDP-4-dehydrorhamnose reductase: rfbD (CWS35_18950).

## Cysteine biosynthesis, serine => cysteine (module M00021, complete in this genome)
Step 1: L-Serine <=> O-Acetyl-L-serine. L-Serine + Acetyl-CoA <=> O-Acetyl-L-serine + CoA (R00586, EC 2.3.1.30). Catalysed by serine O-acetyltransferase: CWS35_11535, CWS35_13070, cysE (CWS35_29910).
Step 2: O-Acetyl-L-serine + Hydrogen sulfide <=> L-Cysteine. O-Acetyl-L-serine + Hydrogen sulfide <=> L-Cysteine + Acetate (R00897, EC 2.5.1.47). Catalysed by cysteine synthase: CWS35_20205, cysK (CWS35_24025), CWS35_25345, CWS35_33880.

## Photorespiration (module M00532, partly present)
Step 1: D-Ribulose 1,5-bisphosphate <=> 2-Phosphoglycolate + 3-Phospho-D-glycerate. D-Ribulose 1,5-bisphosphate + Oxygen <=> 3-Phospho-D-glycerate + 2-Phosphoglycolate (R03140, EC 4.1.1.39). Catalysed by ribulose-bisphosphate carboxylase large chain: rbcL (CWS35_19475); ribulose-bisphosphate carboxylase small chain: CWS35_19480.
Step 2: 2-Phosphoglycolate <=> Glycolate. 2-Phosphoglycolate + H2O <=> Glycolate + Orthophosphate (R01334, EC 3.1.3.18). Catalysed by phosphoglycolate phosphatase: CWS35_28495, CWS35_34010.
Step 3: Glycolate + Oxygen <=> Glyoxylate + Hydrogen peroxide (R00475, EC 1.1.3.15). Catalysed by glycolate dehydrogenase FAD-linked subunit: CWS35_00385; glycolate dehydrogenase FAD-binding subunit: CWS35_00360; glycolate dehydrogenase iron-sulfur subunit: CWS35_00355.
Step 4: Hydrogen peroxide <=> Oxygen. 2 Hydrogen peroxide <=> Oxygen + 2 H2O (R00009, EC 1.11.1.6). Catalysed by catalase: CWS35_07860.
Step 5: From the product of step 3: Glyoxylate + L-Glutamate <=> 2-Oxoglutarate + Glycine. Glycine + 2-Oxoglutarate <=> Glyoxylate + L-Glutamate (R00372, EC 2.6.1.44, 2.6.1.-). Catalysed by alanine-glyoxylate transaminase / serine-glyoxylate transaminase / serine-pyruvate transaminase: CWS35_07605, CWS35_31955, CWS35_31965; 2-aminoadipate transaminase: CWS35_15305.
- Alternative to step 5: Glyoxylate => Glycine. L-Alanine + Glyoxylate <=> Pyruvate + Glycine (R00369, EC 2.6.1.44, 2.6.1.-). Catalysed by alanine-glyoxylate transaminase / serine-glyoxylate transaminase / serine-pyruvate transaminase: CWS35_07605, CWS35_31955, CWS35_31965; 2-aminoadipate transaminase: CWS35_15305.
Step 6: Glycine <=> L-Serine. 5,10-Methylenetetrahydrofolate + Glycine + H2O <=> Tetrahydrofolate + L-Serine (R00945, EC 2.1.2.1). Catalysed by glycine hydroxymethyltransferase: glyA (CWS35_26645).
Step 7: L-Serine + Glyoxylate <=> Hydroxypyruvate + Glycine (R00588, EC 2.6.1.45). Catalysed by alanine-glyoxylate transaminase / serine-glyoxylate transaminase / serine-pyruvate transaminase: CWS35_07605, CWS35_31955, CWS35_31965.
Step 8: Hydroxypyruvate <=> D-Glycerate. D-Glycerate + NAD+ <=> Hydroxypyruvate + NADH + H+ (R01388, EC 1.1.1.26, 1.1.1.81). Catalysed by glyoxylate reductase: CWS35_05470; glyoxylate/hydroxypyruvate reductase: CWS35_11415. Alternatively: D-Glycerate + NADP+ <=> Hydroxypyruvate + NADPH + H+ (R01392, EC 1.1.1.79, 1.1.1.81). Catalysed by glyoxylate/hydroxypyruvate reductase: CWS35_11415.
Step 9: D-Glycerate <=> 3-Phospho-D-glycerate. Reaction R01514. No gene is listed for this step.
Step 10: From the product of step 7: Glycine <=> Ammonia. Glycine + Tetrahydrofolate + NAD+ <=> 5,10-Methylenetetrahydrofolate + Ammonia + CO2 + NADH + H+ (R01221, EC 1.4.1.27). Catalysed by glycine cleavage system P protein (glycine dehydrogenase): CWS35_30800; dihydrolipoyl dehydrogenase: CWS35_07190, lpdA (CWS35_25555); glycine cleavage system T protein (aminomethyltransferase): gcvT (CWS35_30790); glycine cleavage system H protein: gcvH (CWS35_30795).

## Riboflavin biosynthesis, plants and bacteria, GTP => riboflavin/FMN/FAD (module M00125, partly present)
Step 1: GTP <=> 2,5-Diamino-6-(5-phospho-D-ribosylamino)pyrimidin-4(3H)-one. GTP + 4 H2O <=> Formate + 2,5-Diamino-6-(5-phospho-D-ribosylamino)pyrimidin-4(3H)-one + 2 Orthophosphate (R00425, EC 3.5.4.25). Catalysed by 3,4-dihydroxy 2-butanone 4-phosphate synthase / GTP cyclohydrolase II: ribB (CWS35_15320).
Step 2: 2,5-Diamino-6-(5-phospho-D-ribosylamino)pyrimidin-4(3H)-one <=> 5-Amino-6-(5'-phosphoribosylamino)uracil. 2,5-Diamino-6-(5-phospho-D-ribosylamino)pyrimidin-4(3H)-one + H2O <=> 5-Amino-6-(5'-phosphoribosylamino)uracil + Ammonia (R03459, EC 3.5.4.26). Catalysed by diaminohydroxyphosphoribosylaminopyrimidine deaminase / 5-amino-6-(5-phosphoribosylamino)uracil reductase: ribD (CWS35_26635).
Step 3: 5-Amino-6-(5'-phosphoribosylamino)uracil <=> 5-Amino-6-(5'-phospho-D-ribitylamino)uracil. 5-Amino-6-(5'-phospho-D-ribitylamino)uracil + NADP+ <=> 5-Amino-6-(5'-phosphoribosylamino)uracil + NADPH + H+ (R03458, EC 1.1.1.193). Catalysed by diaminohydroxyphosphoribosylaminopyrimidine deaminase / 5-amino-6-(5-phosphoribosylamino)uracil reductase: ribD.
Step 4: 5-Amino-6-(5'-phospho-D-ribitylamino)uracil <=> 5-Amino-6-(1-D-ribitylamino)uracil. Reaction R07280. No gene is listed for this step.
Step 5: New starting compound: D-Ribulose 5-phosphate <=> L-3,4-Dihydroxybutan-2-one 4-phosphate. D-Ribulose 5-phosphate <=> L-3,4-Dihydroxybutan-2-one 4-phosphate + Formate (R07281, EC 4.1.99.12). Catalysed by 3,4-dihydroxy 2-butanone 4-phosphate synthase / GTP cyclohydrolase II: ribB.
Step 6: 5-Amino-6-(1-D-ribitylamino)uracil + L-3,4-Dihydroxybutan-2-one 4-phosphate <=> 6,7-Dimethyl-8-(D-ribityl)lumazine. 5-Amino-6-(1-D-ribitylamino)uracil + L-3,4-Dihydroxybutan-2-one 4-phosphate <=> 6,7-Dimethyl-8-(D-ribityl)lumazine + 2 H2O + Orthophosphate (R04457, EC 2.5.1.78). Catalysed by 6,7-dimethyl-8-ribityllumazine synthase: CWS35_26620, CWS35_36930.
Step 7: 6,7-Dimethyl-8-(D-ribityl)lumazine <=> Riboflavin. 2 6,7-Dimethyl-8-(D-ribityl)lumazine <=> Riboflavin + 5-Amino-6-(1-D-ribitylamino)uracil (R00066, EC 2.5.1.9). Catalysed by riboflavin synthase: CWS35_26630.
Step 8: Riboflavin <=> FMN. ATP + Riboflavin <=> ADP + FMN (R00549, EC 2.7.1.26). Catalysed by riboflavin kinase / FMN adenylyltransferase: CWS35_28625, CWS35_37060.
Step 9: FMN <=> FAD. ATP + FMN <=> Diphosphate + FAD (R00161, EC 2.7.7.2). Catalysed by riboflavin kinase / FMN adenylyltransferase: CWS35_28625, CWS35_37060.

## Heme biosynthesis, plants and bacteria, glutamate => heme (module M00121, partly present)
Step 1: L-Glutamate <=> L-Glutamyl-tRNA(Glu). tRNA(Glu) + L-Glutamate + ATP <=> L-Glutamyl-tRNA(Glu) + Diphosphate + AMP (R05578, EC 6.1.1.17). Catalysed by glutamyl-tRNA synthetase: CWS35_25810.
Step 2: L-Glutamyl-tRNA(Glu) <=> (S)-4-Amino-5-oxopentanoate. Reaction R04109. No gene is listed for this step.
Step 3: (S)-4-Amino-5-oxopentanoate <=> 5-Aminolevulinate. 5-Aminolevulinate <=> (S)-4-Amino-5-oxopentanoate (R02272, EC 5.4.3.8). Catalysed by glutamate-1-semialdehyde 2,1-aminomutase: CWS35_19995, CWS35_33805.
Step 4: 5-Aminolevulinate <=> Porphobilinogen. 2 5-Aminolevulinate <=> Porphobilinogen + 2 H2O (R00036, EC 4.2.1.24). Catalysed by porphobilinogen synthase: CWS35_26745.
Step 5: Porphobilinogen <=> Hydroxymethylbilane. 4 Porphobilinogen + H2O <=> Hydroxymethylbilane + 4 Ammonia (R00084, EC 2.5.1.61). Catalysed by hydroxymethylbilane synthase: CWS35_15130.
Step 6: Hydroxymethylbilane <=> Uroporphyrinogen III. Hydroxymethylbilane <=> Uroporphyrinogen III + H2O (R03165, EC 4.2.1.75). Catalysed by uroporphyrinogen-III synthase: CWS35_06580, CWS35_31685.
Step 7: Uroporphyrinogen III <=> Coproporphyrinogen III. Uroporphyrinogen III <=> Coproporphyrinogen III + 4 CO2 (R03197, EC 4.1.1.37). Catalysed by uroporphyrinogen decarboxylase: CWS35_13815.
Step 8: Coproporphyrinogen III <=> Protoporphyrinogen IX. Coproporphyrinogen III + Oxygen <=> Protoporphyrinogen IX + 2 CO2 + 2 H2O (R03220, EC 1.3.3.3). Catalysed by coproporphyrinogen III oxidase: CWS35_14365.
Step 9: Protoporphyrinogen IX => Protoporphyrin. Protoporphyrinogen IX + 3 Acceptor <=> Protoporphyrin + 3 Reduced acceptor (R12605, EC 1.3.99.-). Catalysed by protoporphyrinogen IX oxidase: CWS35_06180.
Step 10: Protoporphyrin <=> Heme. Protoporphyrin + Fe2+ <=> Heme + 2 H+ (R00310, EC 4.98.1.1). Catalysed by protoporphyrin/coproporphyrin ferrochelatase: CWS35_01165.

## C5 isoprenoid biosynthesis, non-mevalonate pathway (module M00096, partly present)
Step 1: D-Glyceraldehyde 3-phosphate + Pyruvate <=> 1-Deoxy-D-xylulose 5-phosphate. Pyruvate + D-Glyceraldehyde 3-phosphate <=> 1-Deoxy-D-xylulose 5-phosphate + CO2 (R05636, EC 2.2.1.7). Catalysed by 1-deoxy-D-xylulose-5-phosphate synthase: CWS35_15455.
Step 2: 1-Deoxy-D-xylulose 5-phosphate <=> 2-C-Methyl-D-erythritol 4-phosphate. 2-C-Methyl-D-erythritol 4-phosphate + NADP+ <=> 1-Deoxy-D-xylulose 5-phosphate + NADPH + H+ (R05688, EC 1.1.1.267). Catalysed by 1-deoxy-D-xylulose-5-phosphate reductoisomerase: CWS35_25870.
Step 3: 2-C-Methyl-D-erythritol 4-phosphate <=> 4-(Cytidine 5'-diphospho)-2-C-methyl-D-erythritol. 2-C-Methyl-D-erythritol 4-phosphate + CTP <=> 4-(Cytidine 5'-diphospho)-2-C-methyl-D-erythritol + Diphosphate (R05633, EC 2.7.7.60). Catalysed by 2-C-methyl-D-erythritol 4-phosphate cytidylyltransferase / 2-C-methyl-D-erythritol 2,4-cyclodiphosphate synthase: ispDF (CWS35_25195).
Step 4: 4-(Cytidine 5'-diphospho)-2-C-methyl-D-erythritol <=> 2-Phospho-4-(cytidine 5'-diphospho)-2-C-methyl-D-erythritol. 4-(Cytidine 5'-diphospho)-2-C-methyl-D-erythritol + ATP <=> 2-Phospho-4-(cytidine 5'-diphospho)-2-C-methyl-D-erythritol + ADP (R05634, EC 2.7.1.148). Catalysed by 4-diphosphocytidyl-2-C-methyl-D-erythritol kinase: CWS35_14555.
Step 5: 2-Phospho-4-(cytidine 5'-diphospho)-2-C-methyl-D-erythritol <=> 2-C-Methyl-D-erythritol 2,4-cyclodiphosphate. 2-Phospho-4-(cytidine 5'-diphospho)-2-C-methyl-D-erythritol <=> 2-C-Methyl-D-erythritol 2,4-cyclodiphosphate + CMP (R05637, EC 4.6.1.12). Catalysed by 2-C-methyl-D-erythritol 4-phosphate cytidylyltransferase / 2-C-methyl-D-erythritol 2,4-cyclodiphosphate synthase: ispDF.
Step 6: 2-C-Methyl-D-erythritol 2,4-cyclodiphosphate <=> 1-Hydroxy-2-methyl-2-butenyl 4-diphosphate. 2-C-Methyl-D-erythritol 2,4-cyclodiphosphate + 2 Reduced ferredoxin <=> 1-Hydroxy-2-methyl-2-butenyl 4-diphosphate + H2O + 2 Oxidized ferredoxin (R08689, EC 1.17.7.1). Catalysed by (E)-4-hydroxy-3-methylbut-2-enyl-diphosphate synthase: ispG (CWS35_04540). Alternatively: 1-Hydroxy-2-methyl-2-butenyl 4-diphosphate + H2O + Oxidized flavodoxin <=> 2-C-Methyl-D-erythritol 2,4-cyclodiphosphate + Reduced flavodoxin (R10859, EC 1.17.7.3). Catalysed by (E)-4-hydroxy-3-methylbut-2-enyl-diphosphate synthase: ispG.
Step 7: 1-Hydroxy-2-methyl-2-butenyl 4-diphosphate <=> Isopentenyl diphosphate. 1-Hydroxy-2-methyl-2-butenyl 4-diphosphate + 2 Reduced ferredoxin + 2 H+ <=> Isopentenyl diphosphate + 2 Oxidized ferredoxin + H2O (R05884, EC 1.17.7.4). Catalysed by 4-hydroxy-3-methylbut-2-en-1-yl diphosphate reductase: CWS35_10755, CWS35_18260.
Step 8: Isopentenyl diphosphate <=> Dimethylallyl diphosphate. Reaction R01123. No gene is listed for this step.

## Lysine biosynthesis, DAP aminotransferase pathway, aspartate => lysine (module M00527, partly present)
Step 1: L-Aspartate <=> 4-Phospho-L-aspartate. Reaction R00480 (CWS35_04360), as in step 1 of module M00018.
Step 2: 4-Phospho-L-aspartate <=> L-Aspartate 4-semialdehyde. Reaction R02291 (CWS35_06925, CWS35_23995), as in step 2 of module M00018.
Step 3: L-Aspartate 4-semialdehyde <=> (2S,4S)-4-Hydroxy-2,3,4,5-tetrahydrodipicolinate. L-Aspartate 4-semialdehyde + Pyruvate <=> (2S,4S)-4-Hydroxy-2,3,4,5-tetrahydrodipicolinate + H2O (R10147, EC 4.3.3.7). Catalysed by 4-hydroxy-tetrahydrodipicolinate synthase: CWS35_20965, CWS35_23435, CWS35_26900, dapA (CWS35_34550), CWS35_35560, CWS35_36845.
Step 4: (2S,4S)-4-Hydroxy-2,3,4,5-tetrahydrodipicolinate <=> 2,3,4,5-Tetrahydrodipicolinate. 2,3,4,5-Tetrahydrodipicolinate + NAD+ + H2O <=> (2S,4S)-4-Hydroxy-2,3,4,5-tetrahydrodipicolinate + NADH + H+ (R04198, EC 1.17.1.8). Catalysed by 4-hydroxy-tetrahydrodipicolinate reductase: CWS35_05950. Alternatively: 2,3,4,5-Tetrahydrodipicolinate + NADP+ + H2O <=> (2S,4S)-4-Hydroxy-2,3,4,5-tetrahydrodipicolinate + NADPH + H+ (R04199, EC 1.17.1.8). Catalysed by 4-hydroxy-tetrahydrodipicolinate reductase: CWS35_05950.
Step 5: 2,3,4,5-Tetrahydrodipicolinate <=> LL-2,6-Diaminoheptanedioate. Reaction R07613. No gene is listed for this step.
Step 6: LL-2,6-Diaminoheptanedioate <=> meso-2,6-Diaminoheptanedioate (R02735, EC 5.1.1.7). Catalysed by diaminopimelate epimerase: CWS35_07045.
Step 7: meso-2,6-Diaminoheptanedioate <=> L-Lysine. meso-2,6-Diaminoheptanedioate <=> L-Lysine + CO2 (R00451, EC 4.1.1.20). Catalysed by diaminopimelate decarboxylase: lysA (CWS35_01405).

## Siroheme biosynthesis, glutamyl-tRNA => siroheme (module M00846, partly present)
Step 1: L-Glutamyl-tRNA(Glu) <=> (S)-4-Amino-5-oxopentanoate. Reaction R04109. No gene is listed for this step.
Step 2: (S)-4-Amino-5-oxopentanoate <=> 5-Aminolevulinate. Reaction R02272 (CWS35_19995, CWS35_33805), as in step 3 of module M00121.
Step 3: 5-Aminolevulinate <=> Porphobilinogen. Reaction R00036 (CWS35_26745), as in step 4 of module M00121.
Step 4: Porphobilinogen <=> Hydroxymethylbilane. Reaction R00084 (CWS35_15130), as in step 5 of module M00121.
Step 5: Hydroxymethylbilane <=> Uroporphyrinogen III. Reaction R03165 (CWS35_06580, CWS35_31685), as in step 6 of module M00121.
Step 6: Uroporphyrinogen III <=> Precorrin 2. 2 S-Adenosyl-L-methionine + Uroporphyrinogen III <=> 2 S-Adenosyl-L-homocysteine + Precorrin 2 (R03194, EC 2.1.1.107). Catalysed by uroporphyrin-III C-methyltransferase / precorrin-2 dehydrogenase / sirohydrochlorin ferrochelatase: cobA (CWS35_01950); uroporphyrin-III C-methyltransferase: cobA (CWS35_19650).
Step 7: Precorrin 2 <=> Sirohydrochlorin. Precorrin 2 + NAD+ <=> Sirohydrochlorin + NADH + H+ (R03947, EC 1.3.1.76). Catalysed by uroporphyrin-III C-methyltransferase / precorrin-2 dehydrogenase / sirohydrochlorin ferrochelatase: cobA.
Step 8: Sirohydrochlorin <=> Siroheme. Siroheme + 2 H+ <=> Fe2+ + Sirohydrochlorin (R02864, EC 4.99.1.4). Catalysed by uroporphyrin-III C-methyltransferase / precorrin-2 dehydrogenase / sirohydrochlorin ferrochelatase: cobA.

## Ubiquinone biosynthesis, prokaryotes, chorismate (+ polyprenyl-PP) => ubiquinol (module M00117, partly present)
Step 1: Chorismate <=> 4-Hydroxybenzoate. Reaction R01302. No gene is listed for this step.
